# Monobactam biosynthesis - Campylobacter jejuni subsp. jejuni 00-1597
KEGG pathway cjl00261
Organism: Campylobacter jejuni subsp. jejuni 00-1597 (Prokaryotes > Bacteria > Campylobacterota > Campylobacter)
Derived from the reference map by orthology, which does not show that the pathway is active here.
Class: Metabolism > Biosynthesis of other secondary metabolites

[Reactions]
L-Aspartate => 4-Phospho-L-aspartate. ATP + L-Aspartate <=> ADP + 4-Phospho-L-aspartate (R00480, EC 2.7.2.4). Catalysed by aspartate kinase: PJ17_02820.
Sulfate => Adenylyl sulfate. ATP + Sulfate <=> Diphosphate + Adenylyl sulfate (R00529, EC 2.7.7.4). Catalysed by sulfate adenylyltransferase: PJ17_08375.
Pyruvate + L-Aspartate 4-semialdehyde => (2S,4S)-4-Hydroxy-2,3,4,5-tetrahydrodipicolinate. L-Aspartate 4-semialdehyde + Pyruvate <=> (2S,4S)-4-Hydroxy-2,3,4,5-tetrahydrodipicolinate + H2O (R10147, EC 4.3.3.7). Catalysed by 4-hydroxy-tetrahydrodipicolinate synthase: PJ17_03915.
(2S,4S)-4-Hydroxy-2,3,4,5-tetrahydrodipicolinate => 2,3,4,5-Tetrahydrodipicolinate. 2,3,4,5-Tetrahydrodipicolinate + NAD+ + H2O <=> (2S,4S)-4-Hydroxy-2,3,4,5-tetrahydrodipicolinate + NADH + H+ (R04198, EC 1.17.1.8). Catalysed by 4-hydroxy-tetrahydrodipicolinate reductase: PJ17_00990.
(2S,4S)-4-Hydroxy-2,3,4,5-tetrahydrodipicolinate => 2,3,4,5-Tetrahydrodipicolinate. 2,3,4,5-Tetrahydrodipicolinate + NADP+ + H2O <=> (2S,4S)-4-Hydroxy-2,3,4,5-tetrahydrodipicolinate + NADPH + H+ (R04199, EC 1.17.1.8). Catalysed by 4-hydroxy-tetrahydrodipicolinate reductase: PJ17_00990.

[Other genes on the map]
PJ17_05260: aspartate-semialdehyde dehydrogenase [K00133; EC 1.2.1.11]
